Pathway: Tyrosine metabolism - Methanothermobacter sp. CaT2
KEGG pathway metc00350
Organism: Methanothermobacter sp. CaT2 (Prokaryotes > Archaea > Methanobacteriota > Methanothermobacter)
Derived from the reference map by orthology, which does not show that the pathway is active here.
Class: Metabolism > Amino acid metabolism

Reactions
* L-Tyrosine <=> 3-(4-Hydroxyphenyl)pyruvate. L-Tyrosine + 2-Oxoglutarate <=> 3-(4-Hydroxyphenyl)pyruvate + L-Glutamate (R00734, EC 2.6.1.9). Catalysed by histidinol-phosphate aminotransferase: MTCT_1446.
* L-Tyrosine => Tyramine. L-Tyrosine <=> Tyramine + CO2 (R00736, EC 4.1.1.25). Catalysed by tyrosine decarboxylase / aspartate 1-decarboxylase: MTCT_1010.
